199.901 (emmamglass/Bacterial_Pathogens_GENRE_Database), a genome-scale metabolic model of Campylobacter concisus: subsystems with one or two reactions
The model file names no subsystems; reactions are grouped by the subsystem or pathway that their identifiers have in BiGG, VMH, KEGG or MetaCyc, so a group may be only a fragment of its pathway.
The model names genes by KEGG entries, such as llu:AKJ09_01258. These are probably homologs, not this organism's own genes.

1. 5-fluoromuconolactone lactonohydrolase, EC 3.1.1.45
   5-Fluoromuconolactone + H2O <=> F- + 2 H+ + Maleylacetate  (cytosol)
   Genes: llu:AKJ09_01258 or lgl:AO203_08880 or xba:C7S18_18470
2. 4-fluoromuconolactone lactonohydrolase, EC 3.1.1.45
   4-Fluoromuconolactone + H2O <=> 2 H+ + F- + Maleylacetate  (cytosol)
   Genes: llu:AKJ09_01258 or lgl:AO203_08880 or xba:C7S18_18470
Subsystem: Fluorobenzoate degradation

1. Dienelactone Hydrolase, EC 3.1.1.45
   2-Chloro-5-methyl-cis-dienelactone + H2O <=> 2-Chloro-5-methylmaleylacetate + H+  (cytosol)
   Genes: llu:AKJ09_01258 or lgl:AO203_08880 or xba:C7S18_18470
2. Dienelactone Hydrolase, EC 3.1.1.45
   3-Chloro-2-methylmaleylacetate + H+ => 3-Chloro-2-methyldienelactone + H2O  (cytosol)
   Genes: llu:AKJ09_01258 or lgl:AO203_08880 or xba:C7S18_18470
Subsystem: Toluene degradation

1. 6-thioinosine 5'-monophosphate:NAD+ oxidoreductase, EC 1.1.1.205
   6-Thioinosine 5'-monophosphate + H2O + NAD <=> 6-Thioxanthine 5'-monophosphate + NADH + H+  (cytosol)
   Genes: cco:CCC13826_0276 or fcn:FN3523_0610
2. 6-Thioxanthine 5'-Monophosphate:L-Glutamine Amido-Ligase (Amp-Forming), EC 6.3.5.2
   H2O + ATP + L-Glutamine + 6-Thioxanthine 5'-monophosphate <=> 6-Thioguanosine monophosphate + PPi + AMP + L-Glutamate + 3 H+  (cytosol)
   Genes: cco:CCC13826_1555
Subsystem: Drug metabolism - other enzymes

1. Acetyl-Coa:Phosphate Acetyltransferase, EC 2.3.1.8
   Acetyl-CoA + Phosphate <=> Acetylphosphate + CoA  (cytosol)
   Genes: cco:CCC13826_0103
2. Acetate Kinase (Ec:2.7.2.1), EC 2.7.2.15
   ATP + Acetate <=> ADP + Acetylphosphate  (cytosol)
   Genes: cco:CCC13826_0104
Subsystem: Taurine and hypotaurine metabolism

1. delta2-isopentenyl-diphosphate:tRNA isopentenyltransferase, EC 2.5.1.75
   DMAPP + tRNA <=> tRNA containing 6-isopentenyladenosine + PPi  (cytosol)
   Genes: cco:CCC13826_1161
Subsystem: Zeatin biosynthesis

1. 4-epimerase, EC 5.1.3.2
   UDP-glucose <=> UDP-galactose  (cytosol)
   Genes: cco:CCC13826_0464 or fad:CDH04_04420
2. Sucrose Alpha-Glucohydrolase, EC 3.2.1.10, 3.2.1.20, 3.2.1.26
   Sucrose + H2O <=> D-Fructose + ALPHA-D-GLUCOSE  (cytosol)
   Genes: lan:Lacal_0669
Subsystem: Galactose metabolism

1. GDPmannose:dolichyl-phosphate O-beta-D-mannosyltransferase, EC 2.4.1.83
   GDP-mannose + Dolichyl phosphate + H+ <=> Dolichyl phosphate D-mannose + GDP  (cytosol)
   Genes: nid:NPIRD3C_0326 or mro:MROS_0296
Subsystem: N-Glycan biosynthesis

1. rxn11532
   Farnesal <=> Farnesoic acid  (cytosol)
   Genes: cco:CCC13826_1326
Subsystem: Insect hormone biosynthesis

1. rxn06890, EC 1.2.1.3
   cis-3-Chloroallyl aldehyde + H2O => cis-3-Chloroacrylic acid + 3 H+  (cytosol)
   Genes: cco:CCC13826_1326
2. Chloroacetaldehyde:NAD+ oxidoreductase, EC 1.2.1.-, 1.2.1.3
   2-Chloroethanal + H2O + NAD <=> Chloroacetic acid + NADH + 2 H+  (cytosol)
   Genes: cco:CCC13826_1326
Subsystem: Chloroalkane and chloroalkene degradation

1. D-Glucuronolactone:NAD+ oxidoreductase, EC 1.2.1.3
   Glucurone + 2 H2O + NAD <=> D-Glucarate + NADH + 3 H+  (cytosol)
   Genes: cco:CCC13826_1326
2. L-ascorbate 6-phosphate lactonase, EC 3.1.1.-
   L-Ascorbate 6-phosphate + H2O <=> 3-keto-L-gulonate-6-phosphate  (cytosol)
   Genes: plen:EIM92_01785
Subsystem: Ascorbate and aldarate metabolism

1. ATP:molybdopterin adenylyltransferase, EC 2.7.7.75
   Molybdopterin + ATP <=> 5'-O-{[({[(5aR,8R,9aR)-2-amino-4-oxo-6-sulfanyl-7-sulfido-3,5,5a,8,9a,10-hexahydro-4H-pyrano[3,2-g]pteridin-8-yl]methoxy}phosphinato)oxy]phosphinato}adenosine + PPi  (cytosol)
   Genes: cco:CCC13826_1350
2. Adenylyl-Molybdopterin:Molybdate Molybdate Transferase (Amp-Forming), EC 2.10.1.1
   Molybdate + 5'-O-{[({[(5aR,8R,9aR)-2-amino-4-oxo-6-sulfanyl-7-sulfido-3,5,5a,8,9a,10-hexahydro-4H-pyrano[3,2-g]pteridin-8-yl]methoxy}phosphinato)oxy]phosphinato}adenosine + H+ <=> Mo-molybdopterin + H2O + AMP  (cytosol)
   Genes: cco:CCC13826_1266 or iva:Isova_2221 or aai:AARI_04680 or cco:CCC13826_0958 or pds:CAY62_06185
Subsystem: molybdenum cofactor biosynthesis

1. Phosphatidylcholine 2-acylhydrolase, EC 3.1.1.4
   Lecithin + H2O <=> Arachidonate + 2-Lysolecithin  (cytosol)
   Genes: ccoc:CCON33237_1672
Subsystem: Arachidonic acid metabolism

1. Plasmanylcholine 2-acylhydrolase, EC 3.1.1.4
   1-Radyl-2-acyl-sn-glycero-3-phosphocholine + H2O <=> Carboxylic acid + 1-Alkyl-sn-glycero-3-phosphocholine + H+  (cytosol)
   Genes: ccoc:CCON33237_1672
2. Plasmenylethanolamine 2-acylhydrolase, EC 3.1.1.4
   Plasmenylethanolamine + H2O <=> 1-Alkenylglycerophosphoethanolamine + Carboxylic acid + H+  (cytosol)
   Genes: ccoc:CCON33237_1672
Subsystem: Ether lipid metabolism

1. Phosphatidylcholine 2-acylhydrolase, EC 3.1.1.4
   H2O + Lecithin <=> Linoleate + 2-Lysolecithin  (cytosol)
   Genes: ccoc:CCON33237_1672
Subsystem: Linoleic acid metabolism

1. rxn07650, EC 3.1.1.32
   H2O + Lecithin <=> Linolenate + 3-Lysolecithin  (cytosol)
   Genes: ccoc:CCON33237_1672
2. rxn07649, EC 3.1.1.4
   H2O + Lecithin <=> Linolenate + 2-Lysolecithin  (cytosol)
   Genes: ccoc:CCON33237_1672
Subsystem: alpha-Linolenic acid metabolism

1. phenylacrylic acid decarboxylase, EC 4.1.1.-
   4-Coumarate + H+ => 4-Vinylphenol + CO2  (cytosol)
   Genes: cco:CCC13826_1269
2. rxn02415, EC 4.1.1.-
   Caffeate + H+ => 3,4-Dihydroxystyrene + CO2  (cytosol)
   Genes: cco:CCC13826_1269
Subsystem: Phenylpropanoid biosynthesis

1. N-cyclohexylformamide hydro-lyase, EC 4.2.1.103
   N-Cyclohexylformamide + H+ <=> Cyclohexyl isocyanide + H2O  (cytosol)
   Genes: cco:CCC13826_1476 or cser:CCO03_18330
Subsystem: Caprolactam degradation

1. D-Arabinose-5-Phosphate Aldose-Ketose-Isomerase, EC 5.3.1.13
   D-Ribulose5-phosphate <=> D-Arabinose5-phosphate  (cytosol)
   Genes: cco:CCC13826_1886
Subsystem: superpathway of (Kdo)2-lipid A biosynthesis

1. rxn07573, EC 1.1.1.-
   3-Oxostearoyl-CoA + NADPH + H+ <=> 3-Hydroxystearoyl-CoA + NADP  (cytosol)
   Genes: ccc:G157_02160 or cco:CCC13826_2168 or ccoc:CCON33237_1571 or pmx:PERMA_1399
Subsystem: Biosynthesis of unsaturated fatty acids

1. Cmp-3-Deoxy-D-Manno-Oct-2-Ulosonate:(Kdo)2-Lipid Iva 3-Deoxy-D-Manno-Oct-2-Ulosonate Transferase [(2->8) Glycosidic Bond-Forming], EC 2.4.99.14
   CMP-KDO + kdo2-lipid iva <=> Kdo3-lipid IVA + CMP + H+  (cytosol)
   Genes: hhl:Halha_2401 or goh:B932_3539 or hor:Hore_18890 or cco:CCC13826_1436
Subsystem: Kdo transfer to lipid IVA III (Chlamydia)

1. 4-Carboxymuconolactone carboxy-lyase, EC 4.1.1.44
   4-Carboxymuconolactone + H+ => 3-oxoadipate-enol-lactone + CO2  (cytosol)
   Genes: ccoc:CCON33237_0099
2. 4-oxalocrotonate tautomerase, EC 5.3.2.-, 5.3.2.6
   2-Hydroxymuconate <=> 4-Oxalocrotonate  (cytosol)
   Genes: cco:CCC13826_0857 or cco:CCC13826_2113
Subsystem: Benzoate degradation

1. S-Methyl-5'-Thioadenosine Amidohydrolase, EC 3.5.4.31
   5-Methylthioadenosine + H2O + H+ <=> 5'-Deoxy-5'-methylthioinosine + NH3  (cytosol)
   Genes: mmz:MmarC7_0735
Subsystem: S-methyl-5'-thioadenosine degradation III

1. Transketolase, Putative, EC 2.2.1.1
   D-fructose-6-phosphate + Glyceraldehyde3-phosphate <=> D-Xylulose5-phosphate + D-Erythrose4-phosphate  (cytosol)
   Genes: cco:CCC13826_1735
2. Sedoheptulose 1,7-Bisphosphate D-Glyceraldehyde-3-Phosphate-Lyase, EC 4.1.2.-, 4.1.2.13
   Glycerone-phosphate + D-Erythrose4-phosphate <=> Sedoheptulose 1,7-bisphosphate  (cytosol)
   Genes: ccoc:CCON33237_1271
Subsystem: Carbon fixation in photosynthetic organisms

1. 2-Hydroxy-5-Methyl-Cis,Cis-Muconate 2-Oxo-5-Methyl-Cis-Muconate Isomerase, EC 5.3.2.-
   2-Hydroxy-5-methyl-cis,cis-muconate <=> 2-Oxo-5-methyl-cis-muconate  (cytosol)
   Genes: cco:CCC13826_0857 or cco:CCC13826_2113
Subsystem: Xylene degradation

1. O3-Acetyl-L-serine acetate-lyase (adding hydrogen sulfide), EC 2.5.1.47
   O-Acetyl-L-serine + Selenide <=> Acetate + Selenocysteine  (cytosol)
   Genes: cco:CCC13826_0081
Subsystem: superpathway of seleno-compound metabolism

1. alpha-Aminopropiononitrile aminohydrolase, EC 3.5.5.1
   alpha-Aminopropiononitrile + 2 H2O + H+ <=> NH3 + D-Alanine  (cytosol)
   Genes: ccv:CCV52592_0982
2. gamma-Amino-gamma-cyanobutanoate aminohydrolase, EC 3.5.5.1
   4-Amino-4-cyanobutanoic acid + 2 H2O <=> D-Glutamate + NH3  (cytosol)
   Genes: ccv:CCV52592_0982
Subsystem: Cyanoamino acid metabolism

1. NIT2 (NITRILASE 2), EC 3.5.5.1
   NH3 + PACT => Benzyl cyanide + 2 H2O + H+  (cytosol)
   Genes: ccv:CCV52592_0982
2. Acrylamidase, EC 3.5.1.4
   Acrylamide + H2O => Acrylate + NH3  (cytosol)
   Genes: lagg:B0E33_10030
Subsystem: Styrene degradation

1. acetyl-CoA:demethylphosphinothricin N-acetyltransferase, EC 2.3.1.-, 2.3.1.183
   Demethylphosphinothricin + Acetyl-CoA <=> N-Adpt + CoA + H+  (cytosol)
   Genes: saly:E8E00_06170
Subsystem: Phosphonate and phosphinate metabolism

1. D-Arginine:2-oxoglutarate aminotransferase, EC 2.6.1.21
   D-Arginine + 2-Oxo acid <=> 2-Oxo-5-guanidinopentanoate + D-Amino acid  (cytosol)
   Genes: cco:CCC13826_1079
2. D-Ornithine:2-oxoglutarate aminotransferase, EC 2.6.1.21
   D-Ornithine + 2-Oxo acid <=> 2-Oxo-5-aminovalerate + D-Amino acid  (cytosol)
   Genes: cco:CCC13826_1079
Subsystem: D-Arginine and D-ornithine metabolism

1. Biotin:CoA ligase (AMP-forming), EC 6.2.1.11, 6.3.4.10, 6.3.4.11
   BIOT + ATP => Biotinyl-5-AMP + PPi  (cytosol)
   Genes: cco:CCC13826_0360
2. Biotinyl-5'-AMP:apo-[carboxylase] ligase (AMP-forming), EC 6.3.4.10, 6.3.4.11, 6.3.4.15
   Apo-[carboxylase] + Biotinyl-5-AMP <=> Holo-[carboxylase] + AMP + 2 H+  (cytosol)
   Genes: cco:CCC13826_0360
Subsystem: Biotin metabolism

1. myo-Inositol:NAD+ 2-oxidoreductase, EC 1.1.1.18
   L-Inositol + NAD <=> 2-Inosose + NADH + H+  (cytosol)
   Genes: cspf:CSF_1180
Subsystem: Streptomycin biosynthesis

1. Udp-N-Acetyl-D-Glucosamine:Undecaprenyl-Phosphate N-Acetyl-D-Glucosamine Phosphotransferase, EC 2.7.8.33
   UDP-N-acetylglucosamine + Undecaprenylphosphate <=> Undecaprenyl diphospho N-acetyl-glucosamine + UMP  (cytosol)
   Genes: gme:Gmet_2161
Subsystem: enterobacterial common antigen biosynthesis

1. Carbonic acid hydro-lyase, EC 4.2.1.1
   H+ + H2CO3 <=> H2O + CO2  (cytosol)
   Genes: shi:Shel_09780 or cco:CCC13826_0336
Subsystem: cyanate degradation

1. Sulfatide sulfohydrolase, EC 3.1.6.1, 3.1.6.8
   Sulfatide + H2O <=> Cerebroside + Sulfate + H+  (cytosol)
   Genes: vir:X953_15095
Subsystem: Sphingolipid metabolism

1. Estrone 3-sulfate sulfohydrolase, EC 3.1.6.1, 3.1.6.2
   Estrone 3-sulfate + H2O => Estrone + Sulfate + H+  (cytosol)
   Genes: vir:X953_15095
Subsystem: Steroid hormone biosynthesis

1. type III pantothenate kinase, EC 2.7.1.33
   ADP + H+ => ATP + PAN  (cytosol)
Subsystem: superpathway of coenzyme A biosynthesis III (mammals)

1. RXN-8688
   3 Cadaverine + 4 Pyruvate <=> Aphylline + 3 H2O + 4 L-Alanine + H+  (cytosol)
2. RXN-8692
   Aphylline <=> Lupanine  (cytosol)
Subsystem: lupanine biosynthesis

1. rxn48170_c, EC 1.11.1.9
   2 H2O => H2O2 + 2 GSH  (cytosol)
Subsystem: reactive oxygen species degradation

1. Cytidine Diphosphoglyceride Pyrophosphorylase, EC 2.7.7.41
   (2R)-2,3-bis(octadecanoyloxy)propyl phosphate + CTP <=> PPi + CDP-1,2-dioctadecanoylglycerol  (cytosol)
Subsystem: superpathway of phospholipid biosynthesis I (bacteria)

1. Acyl-Coa:Malonyl-Coa C-Acyltransferase (Decarboxylating, Oxoacyl- And Enoyl-Reducing, Thioester-Hydrolysing), EC 2.3.1.161
   11 NADPH + S-Adenosyl-L-methionine + Acetyl-CoA + 18 H+ + 8 Malonyl-CoA => 6 H2O + 11 NADP + 9 CoA + 8 CO2 + S-Adenosyl-homocysteine + Dihydromonacolin L  (cytosol)
Subsystem: lovastatin biosynthesis

1. rxn40612_c, EC 2.7.8.24
   Choline + CDP-DAG <=> CMP + H+  (cytosol)
2. Phosphatidylcholine Synthase, EC 2.7.8.24
   Choline + CDP-DAG <=> CMP + H+ + Lecithin  (cytosol)
Subsystem: phosphatidylcholine biosynthesis VI

1. rxn41010_c, EC 6.3.1.11
   ATP + L-Glutamate + Putrescine => ADP + Phosphate + H+  (cytosol)
Subsystem: superpathway of L-arginine, putrescine, and 4-aminobutanoate degradation

1. glycerol-3-phosphate acyltransferase (C18:0)
   Glycerol-3-phosphate + Stearoyl-[acyl-carrier protein] <=> 1-octadecanoyl-sn-glycerol 3-phosphate + ACP  (cytosol)
Subsystem: oleate biosynthesis III (cyanobacteria)

1. rxn47399_c, EC 2.6.1.85
   L-Glutamate => L-Glutamine + Chorismate  (cytosol)
Subsystem: superpathway of chorismate metabolism

1. rxn46162_c, EC 2.6.1.99
   Pyruvate + L-Tryptophan => L-Alanine  (cytosol)
Subsystem: indolmycin biosynthesis

1. RXN-9458.ce
   2 Fe2+ [extracellular] <=> 2 Fe2+ [cytosol]
Subsystem: iron reduction and absorption

1. rxn45744_c
   16 Oxidized-ferredoxins + (2S)-2,3-bis{[(3R,7R,11R)-3,7,11,15-tetramethylhexadecyl]oxy}propyl phosphate <=> 2,3-Bis-O-(geranylgeranyl)glycerol 1-phosphate + 16 Reduced-ferredoxins + 16 H+  (cytosol)
Subsystem: archaetidylserine and archaetidylethanolamine biosynthesis